Aromatic Compound degradation in an organism or community that the file does not name
Subsystem of SRR9205625.asm1 (Gibbons-Lab/2021_microbiome_course_data), a genome-scale metabolic model of an organism or community that the file does not name. It holds 5 reactions and 2 genes.
The model file names no subsystems; reactions are grouped by the subsystem or pathway that their identifiers have in BiGG, VMH, KEGG or MetaCyc, so a group may be only a fragment of its pathway.

1. Benzoate CoA ligase, EC 6.2.1.25
   ATP + Benzoate + CoA + 4 H+ → AMP + Benzoyl-CoA + Diphosphate  (cytosol)
   Genes: k141_63_140

2. Benzoylsuccinyl-CoA thiolase
   CoA + 4 H+ + O-Succinylbenzoyl-CoA ⇌ Benzoyl-CoA + Succinyl-CoA  (cytosol)

3. Succinyl:benzoate CoA transferase
   Benzoate + 4 H+ + Succinyl-CoA ⇌ Benzoyl-CoA + Succinate  (cytosol)
   Genes: k141_51_4

4. Succinyl:4-hydroxybenzoate CoA transferase
   4-Hydroxybenzoate + Succinyl-CoA ⇌ 4 hydroxybenoyl CoA + Succinate  (cytosol)
   Genes: k141_51_4

5. 4-hydroxybenzoate--coenzyme A ligase, EC 6.2.1.27
   4-Hydroxybenzoate + ATP + CoA → 4 hydroxybenoyl CoA + AMP + Diphosphate  (cytosol)
   Genes: k141_63_140

Genes: k141_63_140, k141_51_4